# Metabolic pathways - Stenotrophomonas sp. Pemsol (part 4 of 7)
KEGG pathway steo01100
Organism: Stenotrophomonas sp. Pemsol (Prokaryotes > Bacteria > other Gammaproteobacteria > Stenotrophomonas)
Projected from a reference pathway through KEGG orthologs, so not all of it need apply to this organism.
Only part of this genome's gene assignments is listed here.

KDO2-lipid A biosynthesis, Raetz pathway, LpxL-LpxM type (module M00060, partly present)
Step 8: 3-Deoxy-D-manno-octulosonyl-lipid IV(A) <=> KDO2-lipid IVA. 3-Deoxy-D-manno-octulosonyl-lipid IV(A) + CMP-3-deoxy-D-manno-octulosonate <=> KDO2-lipid IVA + CMP (R05074, EC 2.4.99.13). Catalysed by 3-deoxy-D-manno-octulosonic-acid transferase: PEM_14295.
Step 9: KDO2-lipid IVA <=> Lauroyl-KDO2-lipid IV(A). Reaction R05146.
Step 10: Lauroyl-KDO2-lipid IV(A) <=> KDO2-lipid A. Reaction R05075.

C5 isoprenoid biosynthesis, non-mevalonate pathway (module M00096, partly present)
Step 1: D-Glyceraldehyde 3-phosphate + Pyruvate <=> 1-Deoxy-D-xylulose 5-phosphate. Pyruvate + D-Glyceraldehyde 3-phosphate <=> 1-Deoxy-D-xylulose 5-phosphate + CO2 (R05636, EC 2.2.1.7). Catalysed by 1-deoxy-D-xylulose-5-phosphate synthase: PEM_16285.
Step 2: 1-Deoxy-D-xylulose 5-phosphate <=> 2-C-Methyl-D-erythritol 4-phosphate. 2-C-Methyl-D-erythritol 4-phosphate + NADP+ <=> 1-Deoxy-D-xylulose 5-phosphate + NADPH + H+ (R05688, EC 1.1.1.267). Catalysed by 1-deoxy-D-xylulose-5-phosphate reductoisomerase: PEM_04805.
Step 3: 2-C-Methyl-D-erythritol 4-phosphate <=> 4-(Cytidine 5'-diphospho)-2-C-methyl-D-erythritol. 2-C-Methyl-D-erythritol 4-phosphate + CTP <=> 4-(Cytidine 5'-diphospho)-2-C-methyl-D-erythritol + Diphosphate (R05633, EC 2.7.7.60). Catalysed by 2-C-methyl-D-erythritol 4-phosphate cytidylyltransferase: PEM_05775.
Step 4: 4-(Cytidine 5'-diphospho)-2-C-methyl-D-erythritol <=> 2-Phospho-4-(cytidine 5'-diphospho)-2-C-methyl-D-erythritol. 4-(Cytidine 5'-diphospho)-2-C-methyl-D-erythritol + ATP <=> 2-Phospho-4-(cytidine 5'-diphospho)-2-C-methyl-D-erythritol + ADP (R05634, EC 2.7.1.148). Catalysed by 4-diphosphocytidyl-2-C-methyl-D-erythritol kinase: PEM_02160.
Step 5: 2-Phospho-4-(cytidine 5'-diphospho)-2-C-methyl-D-erythritol <=> 2-C-Methyl-D-erythritol 2,4-cyclodiphosphate. 2-Phospho-4-(cytidine 5'-diphospho)-2-C-methyl-D-erythritol <=> 2-C-Methyl-D-erythritol 2,4-cyclodiphosphate + CMP (R05637, EC 4.6.1.12). Catalysed by 2-C-methyl-D-erythritol 2,4-cyclodiphosphate synthase: ispF (PEM_05780).
Step 6: 2-C-Methyl-D-erythritol 2,4-cyclodiphosphate <=> 1-Hydroxy-2-methyl-2-butenyl 4-diphosphate. 2-C-Methyl-D-erythritol 2,4-cyclodiphosphate + 2 Reduced ferredoxin <=> 1-Hydroxy-2-methyl-2-butenyl 4-diphosphate + H2O + 2 Oxidized ferredoxin (R08689, EC 1.17.7.1). Catalysed by (E)-4-hydroxy-3-methylbut-2-enyl-diphosphate synthase: ispG (PEM_06120). Alternatively: 1-Hydroxy-2-methyl-2-butenyl 4-diphosphate + H2O + Oxidized flavodoxin <=> 2-C-Methyl-D-erythritol 2,4-cyclodiphosphate + Reduced flavodoxin (R10859, EC 1.17.7.3). Catalysed by (E)-4-hydroxy-3-methylbut-2-enyl-diphosphate synthase: ispG.
Step 7: 1-Hydroxy-2-methyl-2-butenyl 4-diphosphate <=> Isopentenyl diphosphate. 1-Hydroxy-2-methyl-2-butenyl 4-diphosphate + 2 Reduced ferredoxin + 2 H+ <=> Isopentenyl diphosphate + 2 Oxidized ferredoxin + H2O (R05884, EC 1.17.7.4). Catalysed by 4-hydroxy-3-methylbut-2-en-1-yl diphosphate reductase: PEM_04080.
Step 8: Isopentenyl diphosphate <=> Dimethylallyl diphosphate. Reaction R01123.

Pimeloyl-ACP biosynthesis, BioC-BioH pathway, malonyl-ACP => pimeloyl-ACP (module M00572, partly present)
Step 1: Malonyl-[acyl-carrier protein] <=> Malonyl-[acp] methyl ester. S-Adenosyl-L-methionine + Malonyl-[acyl-carrier protein] <=> S-Adenosyl-L-homocysteine + Malonyl-[acp] methyl ester (R09543, EC 2.1.1.197). Catalysed by malonyl-CoA O-methyltransferase: bioC (PEM_17320).
Step 2: Malonyl-[acp] methyl ester <=> 3-Ketoglutaryl-[acp] methyl ester. Malonyl-[acp] methyl ester + Malonyl-[acyl-carrier protein] <=> 3-Ketoglutaryl-[acp] methyl ester + CO2 + Acyl-carrier protein (R10115, EC 2.3.1.179, 2.3.1.41). Catalysed by 3-oxoacyl-[acyl-carrier-protein] synthase I: PEM_00805; 3-oxoacyl-[acyl-carrier-protein] synthase II: fabF, PEM_17700.
Step 3: 3-Ketoglutaryl-[acp] methyl ester <=> 3-Hydroxyglutaryl-[acp] methyl ester. 3-Ketoglutaryl-[acp] methyl ester + NADPH + H+ <=> 3-Hydroxyglutaryl-[acp] methyl ester + NADP+ (R10116, EC 1.1.1.100). Catalysed by 3-oxoacyl-[acyl-carrier protein] reductase: PEM_17315.
Step 4: 3-Hydroxyglutaryl-[acp] methyl ester <=> Enoylglutaryl-[acp] methyl ester. 3-Hydroxyglutaryl-[acp] methyl ester <=> Enoylglutaryl-[acp] methyl ester + H2O (R10117, EC 4.2.1.59). Catalysed by 3-hydroxyacyl-[acyl-carrier-protein] dehydratase: fabZ.
Step 5: Enoylglutaryl-[acp] methyl ester <=> Glutaryl-[acp] methyl ester. Reaction R10118.
Step 6: Glutaryl-[acp] methyl ester <=> 3-Ketopimeloyl-[acp] methyl ester. Glutaryl-[acp] methyl ester + Malonyl-[acyl-carrier protein] <=> 3-Ketopimeloyl-[acp] methyl ester + CO2 + Acyl-carrier protein (R10119, EC 2.3.1.179, 2.3.1.41). Catalysed by 3-oxoacyl-[acyl-carrier-protein] synthase I: PEM_00805; 3-oxoacyl-[acyl-carrier-protein] synthase II: fabF, PEM_17700.
Step 7: 3-Ketopimeloyl-[acp] methyl ester <=> 3-Hydroxypimeloyl-[acp] methyl ester. 3-Ketopimeloyl-[acp] methyl ester + NADPH + H+ <=> 3-Hydroxypimeloyl-[acp] methyl ester + NADP+ (R10120, EC 1.1.1.100). Catalysed by 3-oxoacyl-[acyl-carrier protein] reductase: PEM_17315.
Step 8: 3-Hydroxypimeloyl-[acp] methyl ester <=> Enoylpimeloyl-[acp] methyl ester. 3-Hydroxypimeloyl-[acp] methyl ester <=> Enoylpimeloyl-[acp] methyl ester + H2O (R10121, EC 4.2.1.59). Catalysed by 3-hydroxyacyl-[acyl-carrier-protein] dehydratase: fabZ.
Step 9: Enoylpimeloyl-[acp] methyl ester <=> Pimeloyl-[acyl-carrier protein] methyl ester. Reaction R10122.
Step 10: Pimeloyl-[acyl-carrier protein] methyl ester <=> Pimeloyl-[acyl-carrier protein]. Pimeloyl-[acyl-carrier protein] methyl ester + H2O <=> Pimeloyl-[acyl-carrier protein] + Methanol (R09725, EC 3.1.1.85). Catalysed by pimeloyl-[acyl-carrier protein] methyl ester esterase: bioH (PEM_17310).

Methionine biosynthesis, aspartate => homoserine => methionine (module M00017, partly present)
Step 1: L-Aspartate <=> 4-Phospho-L-aspartate. Reaction R00480 (PEM_07205, lysA), as in step 1 of module M00016.
Step 2: 4-Phospho-L-aspartate <=> L-Aspartate 4-semialdehyde. Reaction R02291 (PEM_11675), as in step 2 of module M00016.
Step 3: L-Aspartate 4-semialdehyde <=> L-Homoserine. Reaction R01773 (PEM_12680, PEM_07205), as in step 3 of module M00018. Alternatively: Reaction R01775 (PEM_12680, PEM_07205), as in step 3 of module M00018.
Step 4: L-Homoserine <=> O-Succinyl-L-homoserine. Reaction R01777.
Step 5: O-Succinyl-L-homoserine <=> L-Cystathionine. O-Succinyl-L-homoserine + L-Cysteine <=> L-Cystathionine + Succinate (R03260, EC 2.5.1.48). Catalysed by cystathionine gamma-synthase: metB (PEM_12685).
Step 6: From the product of step 3: L-Homoserine <=> O-Phospho-L-homoserine. Reaction R01771 (PEM_07210), as in step 4 of module M00018.
Step 7: O-Phospho-L-homoserine <=> L-Cystathionine. Reaction R13363.
Step 8: L-Cystathionine <=> L-Homocysteine. Reaction R01286.
Step 9: L-Homocysteine <=> L-Methionine. 5-Methyltetrahydropteroyltri-L-glutamate + L-Homocysteine <=> Tetrahydropteroyltri-L-glutamate + L-Methionine (R04405, EC 2.1.1.14). Catalysed by 5-methyltetrahydropteroyltriglutamate--homocysteine methyltransferase: PEM_08710.

NAD biosynthesis, tryptophan => quinolinate => NAD (module M00912, partly present)
Step 1: L-Tryptophan <=> L-Formylkynurenine. L-Tryptophan + Oxygen <=> L-Formylkynurenine (R00678, EC 1.13.11.11). Catalysed by tryptophan 2,3-dioxygenase: PEM_16835.
Step 2: L-Formylkynurenine <=> L-Kynurenine. Reaction R01959.
Step 3: L-Kynurenine <=> 3-Hydroxy-L-kynurenine. L-Kynurenine + Oxygen + NADPH + H+ <=> 3-Hydroxy-L-kynurenine + NADP+ + H2O (R01960, EC 1.14.13.9). Catalysed by kynurenine 3-monooxygenase: PEM_11000.
Step 4: 3-Hydroxy-L-kynurenine <=> 3-Hydroxyanthranilate. 3-Hydroxy-L-kynurenine + H2O <=> 3-Hydroxyanthranilate + L-Alanine (R02668, EC 3.7.1.3). Catalysed by kynureninase: kynU (PEM_10995).
Step 5: 3-Hydroxyanthranilate <=> 2-Amino-3-carboxymuconate semialdehyde. 3-Hydroxyanthranilate + Oxygen <=> 2-Amino-3-carboxymuconate semialdehyde (R02665, EC 1.13.11.6). Catalysed by 3-hydroxyanthranilate 3,4-dioxygenase: PEM_10990.
Step 6: 2-Amino-3-carboxymuconate semialdehyde <=> Quinolinate. Quinolinate + H2O <=> 2-Amino-3-carboxymuconate semialdehyde (R04293). Non-enzymatic.
Step 7: Quinolinate <=> Nicotinate D-ribonucleotide. Nicotinate D-ribonucleotide + Diphosphate + CO2 <=> Quinolinate + 5-Phospho-alpha-D-ribose 1-diphosphate (R03348, EC 2.4.2.19). Catalysed by nicotinate-nucleotide pyrophosphorylase (carboxylating): nadC (PEM_05350).
Step 8: Nicotinate D-ribonucleotide <=> Deamino-NAD+. ATP + Nicotinate D-ribonucleotide <=> Diphosphate + Deamino-NAD+ (R03005, EC 2.7.7.1, 2.7.7.18). Catalysed by nicotinate-nucleotide adenylyltransferase: PEM_11940; bifunctional NMN adenylyltransferase/nudix hydrolase: PEM_19600.
Step 9: Deamino-NAD+ <=> NAD+. ATP + Deamino-NAD+ + L-Glutamine + H2O <=> AMP + Diphosphate + NAD+ + L-Glutamate (R00257, EC 6.3.5.1). Catalysed by NAD+ synthase (glutamine-hydrolysing): PEM_13430.

De novo pyrimidine biosynthesis, glutamine (+ PRPP) => UMP (module M00051, partly present)
Step 1: L-Glutamine <=> Carbamoyl phosphate. 2 ATP + L-Glutamine + HCO3- + H2O <=> 2 ADP + Orthophosphate + L-Glutamate + Carbamoyl phosphate (R00575, EC 6.3.5.5). Catalysed by carbamoyl-phosphate synthase large subunit: carB (PEM_07490); carbamoyl-phosphate synthase small subunit: PEM_07485.
Step 2: Carbamoyl phosphate <=> N-Carbamoyl-L-aspartate. Carbamoyl phosphate + L-Aspartate <=> Orthophosphate + N-Carbamoyl-L-aspartate (R01397, EC 2.1.3.2). Catalysed by aspartate carbamoyltransferase catalytic subunit: pyrB (PEM_03205).
Step 3: N-Carbamoyl-L-aspartate <=> (S)-Dihydroorotate. (S)-Dihydroorotate + H2O <=> N-Carbamoyl-L-aspartate (R01993, EC 3.5.2.3). Catalysed by dihydroorotase: PEM_16075.
Step 4: (S)-Dihydroorotate <=> Orotate. (S)-Dihydroorotate + Quinone <=> Orotate + Hydroquinone (R01868, EC 1.3.5.2). Catalysed by dihydroorotate dehydrogenase: PEM_07100.
Step 5: Orotate + 5-Phospho-alpha-D-ribose 1-diphosphate <=> Orotidine 5'-phosphate. Orotidine 5'-phosphate + Diphosphate <=> Orotate + 5-Phospho-alpha-D-ribose 1-diphosphate (R01870, EC 2.4.2.10). Catalysed by orotate phosphoribosyltransferase: PEM_20125.
Step 6: Orotidine 5'-phosphate <=> UMP. Orotidine 5'-phosphate <=> UMP + CO2 (R00965, EC 4.1.1.23). Catalysed by orotidine-5'-phosphate decarboxylase: PEM_18650.

Ubiquinone biosynthesis, prokaryotes, chorismate (+ polyprenyl-PP) => ubiquinol (module M00117, partly present)
Step 1: Chorismate <=> 4-Hydroxybenzoate. Reaction R01302.
Step 2: 4-Hydroxybenzoate + all-trans-Polyprenyl diphosphate <=> 4-Hydroxy-3-polyprenylbenzoate. all-trans-Polyprenyl diphosphate + 4-Hydroxybenzoate <=> 4-Hydroxy-3-polyprenylbenzoate + Diphosphate (R05000, EC 2.5.1.39). Catalysed by 4-hydroxybenzoate polyprenyltransferase: ubiA (PEM_17200).
Step 3: 4-Hydroxy-3-polyprenylbenzoate <=> 2-Polyprenylphenol. Reaction R04985.
Step 4: 2-Polyprenylphenol <=> 2-Polyprenyl-6-hydroxyphenol. Reaction R08768.
Step 5: 2-Polyprenyl-6-hydroxyphenol <=> 2-Polyprenyl-6-methoxyphenol. 2-Polyprenyl-6-hydroxyphenol + S-Adenosyl-L-methionine <=> 2-Polyprenyl-6-methoxyphenol + S-Adenosyl-L-homocysteine (R08769, EC 2.1.1.222). Catalysed by 2-polyprenyl-6-hydroxyphenyl methylase / 3-demethylubiquinone-9 3-methyltransferase: PEM_16095.
Step 6: 2-Polyprenyl-6-methoxyphenol <=> 2-Methoxy-6-all-trans-polyprenyl-1,4-benzoquinol. 2-Polyprenyl-6-methoxyphenol + Oxygen <=> 2-Methoxy-6-all-trans-polyprenyl-1,4-benzoquinol + H2O (R12658, EC 1.14.13.-). Catalysed by 2-octaprenyl-6-methoxyphenol hydroxylase: PEM_01935.
Step 7: 2-Methoxy-6-all-trans-polyprenyl-1,4-benzoquinol <=> 5-Methoxy-2-methyl-3-(all-trans-polyprenyl)benzene-1,4-diol. S-Adenosyl-L-methionine + 2-Methoxy-6-all-trans-polyprenyl-1,4-benzoquinol <=> S-Adenosyl-L-homocysteine + 5-Methoxy-2-methyl-3-(all-trans-polyprenyl)benzene-1,4-diol (R09737, EC 2.1.1.201). Catalysed by demethylmenaquinone methyltransferase / 2-methoxy-6-polyprenyl-1,4-benzoquinol methylase: PEM_14885.
Step 8: 5-Methoxy-2-methyl-3-(all-trans-polyprenyl)benzene-1,4-diol <=> 3-Demethylubiquinol. 5-Methoxy-2-methyl-3-(all-trans-polyprenyl)benzene-1,4-diol + Reduced acceptor + Oxygen <=> 3-Demethylubiquinol + Acceptor + H2O (R12067, EC 1.14.99.60). Catalysed by 3-demethoxyubiquinol 3-hydroxylase: PEM_01940.
Step 9: 3-Demethylubiquinol <=> Ubiquinol. S-Adenosyl-L-methionine + 3-Demethylubiquinol <=> S-Adenosyl-L-homocysteine + Ubiquinol (R12657, EC 2.1.1.64). Catalysed by 2-polyprenyl-6-hydroxyphenyl methylase / 3-demethylubiquinone-9 3-methyltransferase: PEM_16095.

Thiamine biosynthesis, prokaryotes, AIR (+ DXP/tyrosine) => TMP/TPP (module M00127, partly present)
Step 1: Sulfur-carrier protein <=> Adenylyl-[sulfur-carrier protein]. Reaction R07459.
Step 2: Adenylyl-[sulfur-carrier protein] <=> Thiocarboxy-[sulfur-carrier protein]. Reaction R07461.
Step 3: New starting compound: L-Tyrosine <=> Iminoglycine. Reaction R10246.
Step 4: 1-Deoxy-D-xylulose 5-phosphate + Iminoglycine + Thiocarboxy-[sulfur-carrier protein] <=> 2-[(2R,5Z)-2-Carboxy-4-methylthiazol-5(2H)-ylidene]ethyl phosphate. 1-Deoxy-D-xylulose 5-phosphate + Iminoglycine + Thiocarboxy-[sulfur-carrier protein] <=> 2-[(2R,5Z)-2-Carboxy-4-methylthiazol-5(2H)-ylidene]ethyl phosphate + Sulfur-carrier protein + 2 H2O (R10247, EC 2.8.1.10). Catalysed by thiazole synthase: PEM_13580.
Step 5: 2-[(2R,5Z)-2-Carboxy-4-methylthiazol-5(2H)-ylidene]ethyl phosphate <=> 2-(2-Carboxy-4-methylthiazol-5-yl)ethyl phosphate. Reaction R09977.
Step 6: New starting compound: Aminoimidazole ribotide <=> 4-Amino-2-methyl-5-(phosphooxymethyl)pyrimidine. Aminoimidazole ribotide + S-Adenosyl-L-methionine <=> 4-Amino-2-methyl-5-(phosphooxymethyl)pyrimidine + 5'-Deoxyadenosine + L-Methionine + Formate + CO (R03472, EC 4.1.99.17). Catalysed by phosphomethylpyrimidine synthase: PEM_14195.
Step 7: 4-Amino-2-methyl-5-(phosphooxymethyl)pyrimidine <=> 4-Amino-5-hydroxymethyl-2-methylpyrimidine diphosphate. ATP + 4-Amino-2-methyl-5-(phosphooxymethyl)pyrimidine <=> ADP + 4-Amino-5-hydroxymethyl-2-methylpyrimidine diphosphate (R04509, EC 2.7.4.7). Catalysed by hydroxymethylpyrimidine/phosphomethylpyrimidine kinase: thiD (PEM_06025).
Step 8: 4-Amino-5-hydroxymethyl-2-methylpyrimidine diphosphate + 2-(2-Carboxy-4-methylthiazol-5-yl)ethyl phosphate <=> Thiamin monophosphate. 4-Amino-5-hydroxymethyl-2-methylpyrimidine diphosphate + 2-(2-Carboxy-4-methylthiazol-5-yl)ethyl phosphate <=> Thiamin monophosphate + Diphosphate + CO2 (R10712, EC 2.5.1.3). Catalysed by thiamine-phosphate pyrophosphorylase: PEM_14015.
Step 9: Thiamin monophosphate <=> Thiamin diphosphate. ATP + Thiamin monophosphate <=> ADP + Thiamin diphosphate (R00617, EC 2.7.4.16). Catalysed by thiamine-monophosphate kinase: thiL (PEM_01470).

Pyridoxal phosphate biosynthesis, erythrose-4P => pyridoxal-P (module M00124, partly present)
Step 1: D-Erythrose 4-phosphate <=> 4-Phospho-D-erythronate. Reaction R01825.
Step 2: 4-Phospho-D-erythronate <=> 2-Oxo-3-hydroxy-4-phosphobutanoate. Reaction R04210.
Step 3: 2-Oxo-3-hydroxy-4-phosphobutanoate <=> O-Phospho-4-hydroxy-L-threonine. O-Phospho-4-hydroxy-L-threonine + 2-Oxoglutarate <=> 2-Oxo-3-hydroxy-4-phosphobutanoate + L-Glutamate (R05085, EC 2.6.1.52). Catalysed by phosphoserine aminotransferase: PEM_10720.
Step 4: O-Phospho-4-hydroxy-L-threonine <=> 2-Amino-3-oxo-4-phosphonooxybutyrate. O-Phospho-4-hydroxy-L-threonine + NAD+ <=> 2-Amino-3-oxo-4-phosphonooxybutyrate + NADH + H+ (R05681, EC 1.1.1.262). Catalysed by 4-hydroxythreonine-4-phosphate dehydrogenase: pdxA (PEM_01905).
Step 5: 2-Amino-3-oxo-4-phosphonooxybutyrate <=> 3-Amino-2-oxopropyl phosphate. 2-Amino-3-oxo-4-phosphonooxybutyrate <=> 3-Amino-2-oxopropyl phosphate + CO2 (R07406, EC 1.1.1.262). Catalysed by 4-hydroxythreonine-4-phosphate dehydrogenase: pdxA.
Step 6: 3-Amino-2-oxopropyl phosphate <=> Pyridoxine phosphate. 3-Amino-2-oxopropyl phosphate + 1-Deoxy-D-xylulose 5-phosphate <=> Pyridoxine phosphate + Orthophosphate + 2 H2O (R05838, EC 2.6.99.2). Catalysed by pyridoxine 5-phosphate synthase: PEM_18460.
Step 7: Pyridoxine phosphate <=> Pyridoxal phosphate. Pyridoxine phosphate + Oxygen <=> Hydrogen peroxide + Pyridoxal phosphate (R00278, EC 1.4.3.5). Catalysed by pyridoxamine 5'-phosphate oxidase: pdxH (PEM_12600).

Deoxyribonucleotide biosynthesis, ADP/GDP/CDP/UDP => dATP/dGTP/dCTP/dUTP (module M00053, partly present)
Step 1: ADP <=> dADP. Reaction R02017.
Step 2: dADP <=> dATP. ATP + dADP <=> ADP + dATP (R01137, EC 2.7.4.6). Catalysed by nucleoside-diphosphate kinase: PEM_06825.
Step 3: New starting compound: GDP <=> dGDP. Reaction R02019.
Step 4: dGDP <=> dGTP. ATP + dGDP <=> ADP + dGTP (R01857, EC 2.7.4.6). Catalysed by nucleoside-diphosphate kinase: PEM_06825.
Step 5: New starting compound: CDP <=> dCDP. Reaction R02024.
Step 6: dCDP <=> dCTP. ATP + dCDP <=> ADP + dCTP (R02326, EC 2.7.4.6). Catalysed by nucleoside-diphosphate kinase: PEM_06825.
Step 7: New starting compound: UDP <=> dUDP. Reaction R02018.
Step 8: dUDP <=> dUTP. Reaction R02331 (PEM_06825), as in step 2 of module M00938.

Tyrosine degradation, tyrosine => homogentisate (module M00044, partly present)
Step 1: L-Tyrosine <=> 3-(4-Hydroxyphenyl)pyruvate. Reaction R00734 (PEM_18480), as in step 3 of module M00025.
Step 2: 3-(4-Hydroxyphenyl)pyruvate <=> Homogentisate. Reaction R02521.
Step 3: Homogentisate <=> 4-Maleylacetoacetate. Homogentisate + Oxygen <=> 4-Maleylacetoacetate (R02519, EC 1.13.11.5). Catalysed by homogentisate 1,2-dioxygenase: PEM_16805.
Step 4: 4-Maleylacetoacetate <=> 4-Fumarylacetoacetate (R03181, EC 5.2.1.2). Catalysed by maleylacetoacetate isomerase: maiA (PEM_00945).
Step 5: 4-Fumarylacetoacetate <=> Acetoacetate + Fumarate. Acetoacetate + Fumarate <=> 4-Fumarylacetoacetate + H2O (R01364, EC 3.7.1.2). Catalysed by fumarylacetoacetate (FAA) hydrolase: PEM_00940.

Glyoxylate cycle (module M00012, partly present)
Step 1: Acetyl-CoA + Oxaloacetate <=> Citrate. Reaction R00351 (gltA, PEM_12580), as in step 1 of module M00009.
Step 2: Citrate <=> cis-Aconitate. Reaction R01325.
Step 3: cis-Aconitate <=> Isocitrate. Reaction R01900.
Step 4: Isocitrate <=> Glyoxylate. Isocitrate <=> Succinate + Glyoxylate (R00479, EC 4.1.3.1). Catalysed by isocitrate/methylisocitrate lyase: PEM_19475.
Step 5: Acetyl-CoA + Glyoxylate <=> (S)-Malate. (S)-Malate + CoA <=> Acetyl-CoA + H2O + Glyoxylate (R00472, EC 2.3.3.9). Catalysed by malate synthase: PEM_19470.
Step 6: (S)-Malate <=> Oxaloacetate. Reaction R00342 (PEM_02495), as in step 7 of module M00011.

GABA (gamma-Aminobutyrate) shunt (module M00027, partly present)
Step 1: L-Glutamate <=> 4-Aminobutanoate. Reaction R00261.
Step 2: 4-Aminobutanoate <=> Succinate semialdehyde. 4-Aminobutanoate + 2-Oxoglutarate <=> Succinate semialdehyde + L-Glutamate (R01648, EC 2.6.1.19). Catalysed by 4-aminobutyrate aminotransferase / (S)-3-amino-2-methylpropionate transaminase / 5-aminovalerate transaminase: PEM_04400.
Step 3: Succinate semialdehyde <=> Succinate. Succinate semialdehyde + NAD+ + H2O <=> Succinate + NADH + H+ (R00713, EC 1.2.1.16, 1.2.1.24). Catalysed by succinate-semialdehyde dehydrogenase / glutarate-semialdehyde dehydrogenase: PEM_05240; succinate-semialdehyde dehydrogenase: PEM_07535. Alternatively: Succinate semialdehyde + NADP+ + H2O <=> Succinate + NADPH + H+ (R00714, EC 1.2.1.16, 1.2.1.79). Catalysed by succinate-semialdehyde dehydrogenase / glutarate-semialdehyde dehydrogenase: PEM_05240; succinate-semialdehyde dehydrogenase: PEM_07535.

C1-unit interconversion, prokaryotes (module M00140, partly present)
Step 1: Tetrahydrofolate <=> 5,10-Methylenetetrahydrofolate. 5,10-Methylenetetrahydrofolate + Glycine + H2O <=> Tetrahydrofolate + L-Serine (R00945, EC 2.1.2.1). Catalysed by glycine hydroxymethyltransferase: glyA (PEM_01390).
Step 2: 5,10-Methylenetetrahydrofolate <=> 5,10-Methenyltetrahydrofolate. 5,10-Methylenetetrahydrofolate + NADP+ <=> 5,10-Methenyltetrahydrofolate + NADPH (R01220, EC 1.5.1.5). Catalysed by methylenetetrahydrofolate dehydrogenase (NADP+) / methenyltetrahydrofolate cyclohydrolase: PEM_06875.
Step 3: 5,10-Methenyltetrahydrofolate <=> 10-Formyltetrahydrofolate. 5,10-Methenyltetrahydrofolate + H2O <=> 10-Formyltetrahydrofolate + H+ (R01655, EC 3.5.4.9). Catalysed by methylenetetrahydrofolate dehydrogenase (NADP+) / methenyltetrahydrofolate cyclohydrolase: PEM_06875.
Step 4: 10-Formyltetrahydrofolate <=> Tetrahydrofolate. Reaction R00943.

Isoleucine biosynthesis, pyruvate => 2-oxobutanoate (module M00535, partly present)
Step 1: Pyruvate <=> (R)-2-Methylmalate. Reaction R07399.
Step 2: (R)-2-Methylmalate <=> 2-Methylmaleate. (R)-2-Methylmalate <=> 2-Methylmaleate + H2O (R03896, EC 4.2.1.35). Catalysed by 3-isopropylmalate/(R)-2-methylmalate dehydratase large subunit: leuC; 3-isopropylmalate/(R)-2-methylmalate dehydratase small subunit: leuD.
Step 3: 2-Methylmaleate <=> D-erythro-3-Methylmalate. 2-Methylmaleate + H2O <=> D-erythro-3-Methylmalate (R03898, EC 4.2.1.35). Catalysed by 3-isopropylmalate/(R)-2-methylmalate dehydratase large subunit: leuC; 3-isopropylmalate/(R)-2-methylmalate dehydratase small subunit: leuD.
Step 4: D-erythro-3-Methylmalate <=> 2-Oxobutanoate. 2-Oxobutanoate + CO2 + NADH + H+ <=> D-erythro-3-Methylmalate + NAD+ (R00994, EC 1.1.1.85). Catalysed by 3-isopropylmalate dehydrogenase: leuB.

Molybdenum cofactor biosynthesis, GTP => molybdenum cofactor (module M00880, partly present)
Step 1: GTP <=> (8S)-3',8-Cyclo-7,8-dihydroguanosine 5'-triphosphate. GTP + S-Adenosyl-L-methionine + Reduced acceptor <=> (8S)-3',8-Cyclo-7,8-dihydroguanosine 5'-triphosphate + 5'-Deoxyadenosine + L-Methionine + Acceptor (R09394, EC 4.1.99.22). Catalysed by GTP 3',8-cyclase: PEM_09630.
Step 2: (8S)-3',8-Cyclo-7,8-dihydroguanosine 5'-triphosphate <=> Precursor Z. (8S)-3',8-Cyclo-7,8-dihydroguanosine 5'-triphosphate + H2O <=> Precursor Z + Diphosphate (R11372, EC 4.6.1.17). Catalysed by cyclic pyranopterin monophosphate synthase: PEM_09625.
Step 3: Precursor Z <=> Molybdopterin. Precursor Z + 2 Thiocarboxy-[sulfur-carrier protein] <=> Molybdopterin + 2 Sulfur-carrier protein (R09395, EC 2.8.1.12). Catalysed by molybdopterin synthase catalytic subunit: PEM_09610.
Step 4: Molybdopterin <=> Adenylated molybdopterin. Reaction R09726.
Step 5: Adenylated molybdopterin <=> Molybdoenzyme molybdenum cofactor. Reaction R09735.

Guanine ribonucleotide degradation, GMP => Urate (module M00959, partly present)
Step 1: GMP <=> Guanosine. GMP + H2O <=> Guanosine + Orthophosphate (R01227, EC 3.1.3.5). Catalysed by 5'-nucleotidase: PEM_11025; 5'/3'-nucleotidase: PEM_05795.
Step 2: Guanosine <=> Guanine. Guanosine + Orthophosphate <=> Guanine + alpha-D-Ribose 1-phosphate (R02147, EC 2.4.2.1). Catalysed by purine-nucleoside/S-methyl-5'-thioadenosine phosphorylase / adenosine deaminase: PEM_13410.
Step 3: Guanine <=> Xanthine. Reaction R01676.
Step 4: Xanthine <=> Urate. Reaction R02103 (PEM_08325, PEM_08330, PEM_08335), as in step 7 of module M00958.

Thiamine salvage pathway, HMP/HET => TMP (module M00899, partly present)
Step 1: 5-(2-Hydroxyethyl)-4-methylthiazole <=> 4-Methyl-5-(2-phosphooxyethyl)thiazole. Reaction R04448.
Step 2: New starting compound: 4-Amino-5-hydroxymethyl-2-methylpyrimidine <=> 4-Amino-2-methyl-5-(phosphooxymethyl)pyrimidine. ATP + 4-Amino-5-hydroxymethyl-2-methylpyrimidine <=> ADP + 4-Amino-2-methyl-5-(phosphooxymethyl)pyrimidine (R03471, EC 2.7.1.49). Catalysed by hydroxymethylpyrimidine/phosphomethylpyrimidine kinase: thiD.
Step 3: 4-Amino-2-methyl-5-(phosphooxymethyl)pyrimidine <=> 4-Amino-5-hydroxymethyl-2-methylpyrimidine diphosphate. Reaction R04509 (thiD), as in step 7 of module M00127.
Step 4: 4-Amino-5-hydroxymethyl-2-methylpyrimidine diphosphate + 4-Methyl-5-(2-phosphooxyethyl)thiazole <=> Thiamin monophosphate. 4-Amino-5-hydroxymethyl-2-methylpyrimidine diphosphate + 4-Methyl-5-(2-phosphooxyethyl)thiazole <=> Diphosphate + Thiamin monophosphate (R03223, EC 2.5.1.3). Catalysed by thiamine-phosphate pyrophosphorylase: PEM_14015.

Serine biosynthesis, glycerate-3P => serine (module M00020, partly present)
Step 1: 3-Phospho-D-glycerate <=> 3-Phosphonooxypyruvate. 3-Phospho-D-glycerate + NAD+ <=> 3-Phosphonooxypyruvate + NADH + H+ (R01513, EC 1.1.1.95). Catalysed by D-3-phosphoglycerate dehydrogenase / 2-oxoglutarate reductase: PEM_07385.
Step 2: 3-Phosphonooxypyruvate <=> O-Phospho-L-serine. O-Phospho-L-serine + 2-Oxoglutarate <=> 3-Phosphonooxypyruvate + L-Glutamate (R04173, EC 2.6.1.52). Catalysed by phosphoserine aminotransferase: PEM_10720.
Step 3: O-Phospho-L-serine <=> L-Serine. Reaction R00582.

C10-C20 isoprenoid biosynthesis, bacteria (module M00364, partly present)
Step 1: Dimethylallyl diphosphate + Isopentenyl diphosphate <=> Geranyl diphosphate. Dimethylallyl diphosphate + Isopentenyl diphosphate <=> Diphosphate + Geranyl diphosphate (R01658, EC 2.5.1.1). Catalysed by farnesyl diphosphate synthase: PEM_11860.
Step 2: Geranyl diphosphate + Isopentenyl diphosphate <=> trans,trans-Farnesyl diphosphate. Geranyl diphosphate + Isopentenyl diphosphate <=> Diphosphate + trans,trans-Farnesyl diphosphate (R02003, EC 2.5.1.10). Catalysed by farnesyl diphosphate synthase: PEM_11860.
Step 3: trans,trans-Farnesyl diphosphate + Isopentenyl diphosphate <=> Geranylgeranyl diphosphate. Reaction R02061.

C4-dicarboxylic acid cycle, NADP - malic enzyme type (module M00172, partly present)
Step 1: Phosphoenolpyruvate <=> Oxaloacetate. Orthophosphate + Oxaloacetate <=> H2O + Phosphoenolpyruvate + CO2 (R00345, EC 4.1.1.31). Catalysed by phosphoenolpyruvate carboxylase: PEM_01715.
Step 2: Oxaloacetate <=> (S)-Malate. Reaction R00343.
Step 3: (S)-Malate <=> Pyruvate + CO2. (S)-Malate + NADP+ <=> Pyruvate + CO2 + NADPH + H+ (R00216, EC 1.1.1.40). Catalysed by malate dehydrogenase (oxaloacetate-decarboxylating)(NADP+): PEM_14335.
Step 4: Pyruvate <=> Phosphoenolpyruvate. Reaction R00206.

Dissimilatory nitrate reduction, nitrate => ammonia (module M00530, partly present)
Step 1: Nitrate <=> Nitrite. Nitrite + Acceptor + H2O <=> Nitrate + Reduced acceptor (R00798, EC 1.7.99.-). Catalysed by nitrate reductase / nitrite oxidoreductase, alpha subunit: PEM_09590; nitrate reductase / nitrite oxidoreductase, beta subunit: narH (PEM_09585); nitrate reductase gamma subunit: narI (PEM_09575). Alternatively: Nitrate + Hydroquinone <=> Nitrite + Quinone + H2O (R09497, EC 1.7.5.1). Catalysed by nitrate reductase / nitrite oxidoreductase, alpha subunit: PEM_09590; nitrate reductase / nitrite oxidoreductase, beta subunit: narH; nitrate reductase gamma subunit: narI.
Step 2: Nitrite <=> Ammonia. Reaction R00787 or R05712.

UDP-GalNAcA biosynthesis, UDP-GlcNAc => UDP-GalNAcA (module M01036, partly present)
Step 1: UDP-N-acetyl-alpha-D-glucosamine <=> UDP-N-acetyl-2-amino-2-deoxy-D-glucuronate. UDP-N-acetyl-alpha-D-glucosamine + 2 NAD+ + H2O <=> UDP-N-acetyl-2-amino-2-deoxy-D-glucuronate + 2 NADH + 2 H+ (R00421, EC 1.1.1.136). Catalysed by UDP-N-acetyl-D-glucosamine/UDP-N-acetyl-D-galactosamine dehydrogenase: PEM_05660.
Step 2: UDP-N-acetyl-2-amino-2-deoxy-D-glucuronate <=> UDP-N-acetyl-D-galactosaminuronic acid. Reaction R08706.
Step 3: From the substrate of step 1: UDP-N-acetyl-alpha-D-glucosamine <=> UDP-N-acetyl-D-galactosamine. Reaction R00418.
Step 4: UDP-N-acetyl-D-galactosamine <=> UDP-N-acetyl-D-galactosaminuronic acid. UDP-N-acetyl-D-galactosamine + 2 NAD+ + H2O <=> UDP-N-acetyl-D-galactosaminuronic acid + 2 NADH + 2 H+ (R06894, EC 1.1.1.-). Catalysed by UDP-N-acetyl-D-glucosamine/UDP-N-acetyl-D-galactosamine dehydrogenase: PEM_05660.

Further reactions
- 3-Oxopropanoate <=> 3-Hydroxypropanoate. 3-Hydroxypropanoate + NADP+ <=> 3-Oxopropanoate + NADPH + H+ (R09289, EC 1.1.1.-). Catalysed by 3-hydroxypropanoate dehydrogenase: PEM_00325.
- 3-Hydroxypropionyl-CoA <=> Propenoyl-CoA. 3-Hydroxypropionyl-CoA <=> Propenoyl-CoA + H2O (R03045, EC 4.2.1.17). Catalysed by 3-hydroxyacyl-CoA dehydrogenase / enoyl-CoA hydratase / 3-hydroxybutyryl-CoA epimerase: PEM_12340.
- 3-Oxo-OPC8-CoA <=> OPC6-CoA. OPC6-CoA + Acetyl-CoA <=> CoA + 3-Oxo-OPC8-CoA (R07891, EC 2.3.1.16). Catalysed by acetyl-CoA acyltransferase: PEM_06810.
- 3-Oxo-OPC6-CoA <=> OPC4-CoA. OPC4-CoA + Acetyl-CoA <=> CoA + 3-Oxo-OPC6-CoA (R07895, EC 2.3.1.16). Catalysed by acetyl-CoA acyltransferase: PEM_06810.
- 3-Oxo-OPC4-CoA <=> (+)-7-Isojasmonic acid CoA. (+)-7-Isojasmonic acid CoA + Acetyl-CoA <=> CoA + 3-Oxo-OPC4-CoA (R07899, EC 2.3.1.16). Catalysed by acetyl-CoA acyltransferase: PEM_06810.
- 2-Oxoglutarate <=> L-Glutamate. L-Glutamate + NADP+ + H2O <=> 2-Oxoglutarate + Ammonia + NADPH + H+ (R00248, EC 1.4.1.13). Catalysed by glutamate synthase (NADPH) large chain: PEM_18705; glutamate synthase (NADPH) small chain: PEM_18700.
- Uroporphyrinogen III <=> Precorrin 2. 2 S-Adenosyl-L-methionine + Uroporphyrinogen III <=> 2 S-Adenosyl-L-homocysteine + Precorrin 2 (R03194, EC 2.1.1.107). Catalysed by uroporphyrin-III C-methyltransferase: PEM_19170.
